AGORA2 Staphylococcus aureus M0104: Exchange/demand reaction
Organism: Staphylococcus aureus M0104
183 reactions and 113 genes.

- ATP + H2O => ADP + H+ + phosphate in the cytosol. Demand for ATP, Cytosolic, no gene assigned. MetaNetX MNXR892.
- => DNA replication in the cytosol. DNA replication, encoded by B952_RS14295 and unknown gene and B952_RS09730 and B952_RS15595 and B952_RS15715 and B952_RS17405 and (B952_RS11630 or B952_RS09310 or B952_RS13550 or B952_RS13555 or B952_RS04575) and B952_RS14860 and B952_RS07610 and B952_RS07615 and B952_RS15265 and B952_RS07595 and B952_RS17410 and B952_RS14290 and B952_RS16240 and B952_RS13360 and B952_RS13465 and unknown gene and B952_RS09770 and B952_RS07590 and B952_RS16150 and B952_RS15270 and B952_RS13770.
- => Protein biosynthesis in the cytosol. Protein biosynthesis, encoded by B952_RS05185 and B952_RS16005 and unknown gene and B952_RS05195 and B952_RS05290 and B952_RS05315 and B952_RS09315 and (B952_RS05255 or B952_RS14205) and B952_RS16370 and B952_RS05305 and B952_RS05200 and (B952_RS0103375 or B952_RS09935) and B952_RS10160 and B952_RS05245 and B952_RS10150 and B952_RS09800 and B952_RS15660 and B952_RS17380 and B952_RS15710 and B952_RS10155 and B952_RS05205 and B952_RS05155 and B952_RS05260 and B952_RS05240 and B952_RS05225 and B952_RS13375 and B952_RS04690 and B952_RS15875 and B952_RS05325 and B952_RS10110 and B952_RS05270 and B952_RS05300 and B952_RS10490 and B952_RS05295 and B952_RS05280 and B952_RS05250 and B952_RS05230 and B952_RS10185 and B952_RS13415 and B952_RS15930 and B952_RS05310 and B952_RS14770 and B952_RS16015 and B952_RS05275 and B952_RS07660 and B952_RS13705 and (B952_RS15540 or B952_RS18230 or B952_RS14200) and B952_RS05265 and B952_RS07630 and B952_RS05235 and B952_RS13720 and B952_RS16055 and unknown gene and B952_RS09305 and B952_RS13160 and B952_RS16145 and B952_RS16125 and B952_RS10190 and B952_RS10100 and B952_RS17385 and B952_RS16515 and B952_RS16130 and B952_RS12975 and B952_RS15935 and unknown gene and B952_RS13885 and B952_RS07585 and B952_RS16320 and B952_RS13165 and B952_RS09895 and unknown gene and B952_RS17390 and B952_RS13800 and B952_RS05320 and B952_RS12335 and B952_RS05160 and B952_RS05285.
- => RNA transcription in the cytosol. RNA transcription, encoded by unknown gene and B952_RS07580 and B952_RS14785 and B952_RS05190 and B952_RS13715 and B952_RS07690 and B952_RS13460 and unknown gene and B952_RS10170 and B952_RS15590 and B952_RS13850 and B952_RS10175 and B952_RS07685.
Boundary reactions, cytosol, leaves the system: 4-Hydroxy-benzyl alcohol; 5-deoxyribose; 5-Methylthio-D-ribose; S-Adenosyl-4-methylthio-2-oxobutanoate; Hydroquinone; Sodium; Biotin; 5-Deoxyadenosine; teichuronic acid (GlcA + GalNac, 45 repeating unit).
Boundary reactions, cytosol, both ways: 4,5-dihydroxy-2,3-pentanedione; Produced biomass; Peptidoglycan polymer (n-1 subunits); Sulfur.
Boundary reactions, extracellular space, both ways: 2-Oxobutanoate; 5-Aminosalicylic Acid (Mesalamine); 7-Aminoclonazepam; Acetate; N-Acetyl-5-Aminosalicylic Acid; Acetaldehyde; N-acetyl-D-glucosamine; N-Acetylisoniazid; N-acetylneuraminate; (R)-Acetoin; Adenine; Adenosine; Adenosylcobalamin; 2-Oxoglutarate; D-alanine; L-alanine; L-alanyl-L-aspartate; L-alanyl-L-glutamine; L-alanyl-L-glutamate; L-alanylglycine; L-alanyl-L-histidine; L-alanyl-L-leucine; L-alanyl-L-threonine; 7-Amino Nitrozepam; L-arabinose; Arbutin; L-arginine; Arsenobetaine; arsenite; arsenate; L-aspartate; Biotin; benzoate; Benzamide; calcium(2+); Cob(I)alamin; Cadmium; L-cysteinylglycine; Chloramphenicol; Choline; Choline sulfate; Citrate; Chloride; Carbon dioxide; Co2+; L-Carnitine; crotonobetaine; Cu2+; L-cysteine; Cytidine; Clonazepam; 2-deoxyadenosine; Deoxycytidine; Gemcitabine; 2,2-Difluorodeoxyuridine; Deoxyguanosine; Diacetyl; Deoxyinosine; 2-deoxy-D-ribose; Deoxyuridine; Ethanol; formaldehyde; Fe2+; Fe3+; Ferrichrome; Folate; Formate; D-Fructose; L-Fucose 1-phosphate; D-Glucose 6-phosphate; D-Galactose; galactitol; D-Glucosamine; gamma-butyrobetaine; D-glucose; D-gluconate; L-glutamine; L-glutamate; Glycine; Glycyl-L-asparagine; Glycyl-L-aspartate; glycine betaine; Glycerol; Glycerol 3-phosphate; Gly-Cys; Glycyl-L-glutamine; Glycyl-L-glutamate; Glycylleucine; Glycyl-L-methionine; Glycylphenylalanine; Glycylproline; Glycyl-L-tyrosine; proton; Water; Hydrogen sulfide; Hg2+; L-histidine; L-isoleucine; Inosine; Isoniazid; potassium; D-lactate; L-lactate; Lactose; L-leucine; L-lysine; L-malate; Maltose; Maltohexaose; maltotriose; D-Mannose; D-Mannose 6-phosphate; methanol; D-Methionine; L-methionine; L-methionyl-L-alanine; L-methionine-R-sulfoxide; L-Methionine Sulfoxide; magnesium; Mn2+; D-Mannitol; Menaquinone 7; Menaquinone 8; Sodium; Nicotinate; Nicotinamide; Nitrosochloramphenicol; Ammonium; nickel; Nitrite; Nitrate; Nitrazepam, Benzalin, Neozepam; O2; Ornithine; Lead; Protoheme; hydrogenphosphate; Pimelate; (R)-Pantothenate; Diphosphate; L-proline; Putrescine; R406; R788 (Fostamatinib); D-ribose; Riboflavin; Salicin; D-glucitol; D-serine; L-serine.
Boundary reactions, extracellular space, both ways: Siroheme; sulfate; Spermidine; Succinate; Sucrose; Thiamin; Thymidine; trimethylamine; Trimethylamine N-oxide; Trehalose; uracil; Urea; Uridine; L-valine; Xanthine; Zinc.